One subsystem of panAcinetobacter_pittii (opencobra/cobratoolbox), a genome-scale metabolic model of an organism or community that the file does not name: 14 reactions and 22 genes.

1. 2-Hydroxybutyrate:NAD+ Oxidoreductase, EC 1.1.1.27
   2-Hydroxybutyrate + Nicotinamide adenine dinucleotide <-> 2-Oxobutanoate + proton + Nicotinamide adenine dinucleotide - reduced  (cytosol)
   Genes: g.3519.peg.2627

2. Acetoacetyl Coenzyme A:Acetate Coa-Transferase, EC 6.2.1.16
   Acetoacetate + ATP + Coenzyme A -> Acetoacetyl-CoA + AMP + Diphosphate  (cytosol)
   Genes: g.3519.peg.3289 or ((g.3519.peg.2483 or g.3519.peg.2756 or g.3519.peg.2088 or g.3519.peg.3289 or g.3519.peg.569) and unknown gene)

3. 2-Hydroxybutane-1,2,4-tricarboxylate hydro-lyase
   Homocitrate <-> Water + cis-Homoaconitate (iAF692)  (cytosol)
   Genes: g.3519.peg.2457 or g.3519.peg.444

4. methylmalonyl-CoA epimerase, EC 5.1.99.1
   (R)-methylmalonyl-CoA(5-) <-> (S)-methylmalonyl-CoA(5-)  (cytosol)
   Genes: g.31207.CDS.2874

5. S 2 Methyl 3 oxopropanoyl CoA pyruvate carboxyltransferase
   (S)-methylmalonyl-CoA(5-) + Pyruvate <-> Oxaloacetate + Propanoyl-CoA  (cytosol)
   Genes: g.3519.peg.2750

6. Malonyl CoA pyruvate carboxytransferase
   Malonyl-CoA + Pyruvate <-> Acetyl-CoA + Oxaloacetate  (cytosol)
   Genes: g.3519.peg.2750

7. 2-Methylcitrate Synthase, EC 2.3.3.5
   Water + Oxaloacetate + Propanoyl-CoA -> 2-methylcitrate(3-) + Coenzyme A + proton  (cytosol)
   Genes: g.3519.peg.2034

8. 2-methylcitrate dehydratase, EC 4.2.1.79
   2-methylcitrate(3-) -> (Z)-but-2-ene-1,2,3-tricarboxylate + Water  (cytosol)
   Genes: g.3519.peg.949 or g.3519.peg.254

9. 2-Methylisocitrate Dehydratase, EC 4.2.1.99
   (Z)-but-2-ene-1,2,3-tricarboxylate + Water <-> (2S,3R)-3-hydroxybutane-1,2,3-tricarboxylate  (cytosol)
   Genes: g.3519.peg.167

10. methylisocitrate lyase, EC 4.1.3.30
   (2S,3R)-3-hydroxybutane-1,2,3-tricarboxylate <-> Pyruvate + Succinate  (cytosol)
   Genes: g.3519.peg.2195

11. Phosphate acetyltransferase, EC 2.3.1.222, 2.3.1.8
   hydrogenphosphate + Propanoyl-CoA -> Coenzyme A + Propanoyl phosphate  (cytosol)
   Genes: g.3519.peg.2652

12. Propionate kinase, EC 2.7.2.15
   ADP + Propanoyl phosphate <-> ATP + Propionate  (cytosol)
   Genes: g.3519.peg.2755

13. Acetate Coenzyme A Ligase (ADP-Forming), EC 6.2.1.13
   ATP + Coenzyme A + Propionate -> ADP + hydrogenphosphate + Propanoyl-CoA  (cytosol)
   Genes: (g.3519.peg.1885 or g.3519.peg.2062 or g.3519.peg.2207 or g.3519.peg.1653) and unknown gene

14. 3-Oxopropanoate:NADP+ oxidoreductase (decarboxylating, CoA-acetylating)
   Coenzyme A + 3-oxopropanoate + Nicotinamide adenine dinucleotide phosphate <-> proton + Malonyl-CoA + Nicotinamide adenine dinucleotide phosphate - reduced  (cytosol)
   Genes: g.3519.peg.2554

Subsystem: Propanoate metabolism